Path2Models BMID000000140462: Porphyrin and chlorophyll metabolism
Organism: Mycoplasma haemocanis (strain Illinois)
1 reaction and 1 gene.
The model assigns no subsystems; reactions are grouped by the KEGG pathway of their KEGG reaction, so a group may be only a fragment of its pathway. Arrows are two-way because the pipeline did not curate directions.

- ATP + L-glutamate + tRNA(Glu) ⇌ diphosphate(3-) + AMP + L-glutamyl-tRNA(Glu) in the intracellular. L-glutamate:tRNA(Glu) ligase (AMP-forming) (EC 6.1.1.17, 6.1.1.24), encoded by MHC_00455.